Universal-model-MNXref-all (YunliEricHsieh/IMIC): Reactions with no subsystem (part 139 of 226)
Organism: an organism or community that the file does not name
64337 reactions.

38538. MNXR136337_c
   2 Dianteisopentadecanoylphosphatidylglycerol <-> Anteisopentadecanoylcardiolipin (B. subtilis) + glycerol  (cytosol)

38539. MNXR136335_c
   Isotetradecanoylcardiolipin (B. subtilis) + glycerol <-> 2 Diisotetradecanoylphosphatidylglycerol  (cytosol)

38540. MNXR136263_c
   Diisotetradecanoylphosphatidylglycerophosphate + H2O <-> Diisotetradecanoylphosphatidylglycerol + phosphate  (cytosol)

38541. MNXR144800_c
   Isobranched phosphatidylglycerol <-> Diisoheptadecanoylphosphatidylglycerol + Diisohexadecanoylphosphatidylglycerol + Diisopentadecanoylphosphatidylglycerol + Diisotetradecanoylphosphatidylglycerol  (cytosol)

38542. MNXR136261_c
   Diisoheptadecanoylphosphatidylglycerophosphate + H2O <-> Diisoheptadecanoylphosphatidylglycerol + phosphate  (cytosol)

38543. MNXR136266_c
   Diisohexadecanoylphosphatidylglycerophosphate + H2O <-> Diisohexadecanoylphosphatidylglycerol + phosphate  (cytosol)

38544. MNXR136264_c
   Diisopentadecanoylphosphatidylglycerophosphate + H2O <-> Diisopentadecanoylphosphatidylglycerol + phosphate  (cytosol)

38545. MNXR136336_c
   2 Diisopentadecanoylphosphatidylglycerol <-> Isopentadecanoylcardiolipin (B. subtilis) + glycerol  (cytosol)

38546. MNXR145004_c
   3-beta-D-galactosyl-sn-glycerol + H2O <-> D-galactose + glycerol  (cytosol)

38547. MNXR144923_c
   D-galactose <-> Galactomannan + H2O  (cytosol)

38548. MNXR133242_c
   hydrolyzed Galactomannan <-> Galactomannan + H2O  (cytosol)

38549. MNXR144922_c
   alpha-D-galactose <-> Galactomannan + H2O  (cytosol)

38550. MNXR144925_c
   D-galactose <-> Galactose oligosaccharide + H2O  (cytosol)

38551. MNXR145714_c
   melibiose + D-galactose <-> (2R,3R,4S,5S,6R)-6-[[(2S,3R,4S,5R,6R)-3,4,5-Trihydroxy-6-[[(2S,3R,4S,5R,6R)-3,4,5-trihydroxy-6-(hydroxymethyl)oxan-2-yl]oxymethyl]oxan-2-yl]oxymethyl]oxane-2,3,4,5-tetrol + H2O  (cytosol)

38552. MNXR173435_c
   melibiose + alpha-D-galactose <-> (2R,3R,4S,5S,6R)-6-[[(2S,3R,4S,5R,6R)-3,4,5-Trihydroxy-6-[[(2S,3R,4S,5R,6R)-3,4,5-trihydroxy-6-(hydroxymethyl)oxan-2-yl]oxymethyl]oxan-2-yl]oxymethyl]oxane-2,3,4,5-tetrol + H2O  (cytosol)

38553. MNXR180089_c
   melibiose + beta-D-galactose <-> (2R,3R,4S,5S,6R)-6-[[(2S,3R,4S,5R,6R)-3,4,5-Trihydroxy-6-[[(2S,3R,4S,5R,6R)-3,4,5-trihydroxy-6-(hydroxymethyl)oxan-2-yl]oxymethyl]oxan-2-yl]oxymethyl]oxane-2,3,4,5-tetrol + H2O  (cytosol)

38554. MNXR180706_c
   beta-D-fructose + (2R,3R,4S,5S,6R)-6-[[(2S,3R,4S,5R,6R)-3,4,5-Trihydroxy-6-[[(2S,3R,4S,5R,6R)-3,4,5-trihydroxy-6-(hydroxymethyl)oxan-2-yl]oxymethyl]oxan-2-yl]oxymethyl]oxane-2,3,4,5-tetrol <-> stachyose + H2O  (cytosol)

38555. MNXR173345_c
   raffinose + beta-D-galactose <-> stachyose + H2O  (cytosol)

38556. MNXR145715_c
   melibiose + D-galactose <-> Manninotriose + H2O  (cytosol)

38557. MNXR147155_c
   D-galactose + O2 <-> H2O2 + Galacto-hexodialdose  (cytosol)

38558. MNXR173156_c
   beta-D-galactose + O2 <-> H2O2 + Galacto-hexodialdose  (cytosol)

38559. MNXR173157_c
   alpha-D-galactose + O2 <-> H2O2 + Galacto-hexodialdose  (cytosol)

38560. MNXR147156_c
   D-galactose + O2 <-> H2O2 + D-galacto-hexodialdose  (cytosol)

38561. MNXR148513_c
   alpha-D-Gal-(1->4)-beta-D-Gal-(1<->1')-Cer(d18:1(4E)) + H2O <-> Galactosylceramide + D-galactose  (cytosol)

38562. MNXR191250_c
   N-Acylsphingosine + D-galactose <-> Galactosylceramide + H2O  (cytosol)

38563. MNXR192611_c
   UDP + Galactosylceramide <-> UDP-alpha-D-galactose + N-Acylsphingosine  (cytosol)

38564. MNXR191703_c
   UDP + ganglioside GT1c (d18:1(4E)) <-> UDP-alpha-D-galactose + a ganglioside GT2  (cytosol)

38565. MNXR191704_c
   UDP + ganglioside GT1c (d18:1(4E)) <-> UDP-alpha-D-galactose + ganglioside GT2 (d18:1(4E))  (cytosol)

38566. MNXR191705_c
   UDP + ganglioside GT1c (d18:1(4E)) <-> UDP-alpha-D-galactose + Ganglioside-GT2  (cytosol)

38567. MNXR192130_c
   UDP + Lactosylceramide <-> UDP-alpha-D-galactose + a beta-D-glucosyl-(1<->1')-N-acylsphing-4-enine  (cytosol)

38568. MNXR192131_c
   UDP + a lactosylceramide <-> UDP-alpha-D-galactose + a beta-D-glucosyl-(1<->1')-N-acylsphing-4-enine  (cytosol)

38569. MNXR192132_c
   UDP + globoside Gb3Cer (d18:1(4E)) <-> UDP-alpha-D-galactose + Lactosylceramide  (cytosol)

38570. MNXR192133_c
   UDP + globoside Gb3Cer (d18:1(4E)) <-> UDP-alpha-D-galactose + a lactosylceramide  (cytosol)

38571. MNXR192612_c
   UDP + a beta-D-galactosyl-N-acylsphingosine <-> UDP-alpha-D-galactose + a sphingosine ceramide  (cytosol)

38572. MNXR192613_c
   UDP + alpha-D-Gal-(1->4)-beta-D-Gal-(1<->1')-Cer(d18:1(4E)) <-> UDP-alpha-D-galactose + Galactosylceramide  (cytosol)

38573. MNXR192614_c
   UDP + alpha-D-Gal-(1->4)-beta-D-Gal-(1<->1')-Cer(d18:1(4E)) <-> UDP-alpha-D-galactose + a beta-D-galactosyl-N-acylsphingosine  (cytosol)

38574. MNXR192615_c
   UDP + alpha-D-Gal-(1->4)-beta-D-Gal-(1<->1')-Cer(d18:1(4E)) <-> UDP-alpha-D-galactose + a beta-D-galactosyl-(1<->1')-N-acylsphing-4-enine  (cytosol)

38575. MNXR192616_c
   UDP + D-Galactosyl-N-acetyl-D-galactosaminyl-(N-acetylneuraminyl)-D-galactosyl-D-glucosylceramide <-> N-Acetyl-D-galactosaminyl-(N-acetylneuraminyl)-D-galactosyl-D-glucosylceramide + UDP-alpha-D-galactose  (cytosol)

38576. MNXR189981_c
   N-Acetyl-D-galactosaminyl-(N-acetylneuraminyl)-D-galactosyl-D-glucosylceramide + D-galactose <-> D-Galactosyl-N-acetyl-D-galactosaminyl-(N-acetylneuraminyl)-D-galactosyl-D-glucosylceramide + H2O  (cytosol)

38577. MNXR189993_c
   N-Acetylneuraminyl-D-galactosyl-N-acetyl-D-galactosaminyl-(N-acetylneuraminyl)-D-galactosyl-D-glucosylceramide + H2O <-> D-Galactosyl-N-acetyl-D-galactosaminyl-(N-acetylneuraminyl)-D-galactosyl-D-glucosylceramide + N-acetylneuraminate  (cytosol)

38578. MNXR175586_c
   N-acetylneuraminate + phosphate <-> phosphoenolpyruvate + N-acetyl-beta-D-mannosamine + H2O  (cytosol)

38579. MNXR177617_c
   H(+) + UDP + N-acetyl-beta-D-mannosamine <-> UDP-N-acetyl-alpha-D-glucosamine + H2O  (cytosol)

38580. MNXR165608_c
   N(4)-[alpha-D-mannosyl-(1->2)-alpha-D-mannosyl-(glycan)]-L-asparaginyl-[protein] + UDP-N-acetyl-alpha-D-glucosamine <-> N(4)-[6-(N-acetyl-alpha-D-glucosaminyl-1-phospho)-alpha-D-mannosyl-(1->2)-alpha-D-mannosyl-(glycan)]-L-asparaginyl-[protein] + UMP  (cytosol)

38581. MNXR166345_c
   N(4)-[6-(N-acetyl-alpha-D-glucosaminyl-1-phospho)-alpha-D-mannosyl-(1->2)-alpha-D-mannosyl-(glycan)]-L-asparaginyl-[protein] + H2O <-> N(4)-[6-phospho-alpha-D-mannosyl-(1->2)-alpha-D-mannosyl-(glycan)]-L-asparaginyl-[protein] + N-acetyl-D-glucosamine  (cytosol)

38582. MNXR114146_c
   N-acetyl-D-glucosamine + G10008 <-> G00711 + H2O  (cytosol)

38583. MNXR114614_c
   N-acetyl-D-glucosamine + G10665 <-> G13056 + H2O  (cytosol)

38584. MNXR112749_c
   GDP + G13056 <-> GDP-L-fucose + G00179  (cytosol)

38585. MNXR110000_c
   GDP + G00084 <-> nLc8Cer + GDP-L-fucose  (cytosol)

38586. MNXR153078_c
   UDP + nLc8Cer <-> UDP-D-galactose + nLc7Cer  (cytosol)

38587. MNXR110059_c
   UDP + G00073 <-> UDP-D-galactose + G00072  (cytosol)

38588. MNXR110063_c
   UDP + G00057 <-> Type II A antigen + UDP-D-galactose  (cytosol)

38589. MNXR111219_c
   UDP + G11136 <-> G00025 + UDP-D-galactose  (cytosol)

38590. MNXR111230_c
   UDP + G00032 <-> UDP-D-galactose + G00031  (cytosol)

38591. MNXR112730_c
   UDP + G13054 <-> UDP-D-galactose + G13053  (cytosol)

38592. MNXR114674_c
   UDP + NOR2 antigen <-> NORint + UDP-D-galactose  (cytosol)

38593. MNXR144936_c
   UDP + G00156 <-> G00155 + UDP-D-galactose  (cytosol)

38594. MNXR147064_c
   UDP + 6(F)-alpha-D-galactosylsucrose <-> sucrose + UDP-D-galactose  (cytosol)

38595. MNXR150379_c
   H(+) + sucrose + ADP <-> ADP-alpha-D-glucose + D-fructose  (cytosol)

38596. MNXR135166_c
   ADP-alpha-D-glucose <-> ADP  (cytosol)

38597. MNXR147654_c
   ADP-alpha-D-glucose + Protein <-> alpha-D-Glucosyl-protein + ADP  (cytosol)

38598. MNXR147655_c
   ADP-alpha-D-glucose + Protein <-> alpha-D-Glucosyl-protein + ADP  (cytosol)

38599. MNXR150380_c
   keto-D-fructose + ADP-alpha-D-glucose <-> H(+) + sucrose + ADP  (cytosol)

38600. MNXR152280_c
   UDP + sucrose <-> D-fructose + UDP-D-glucose  (cytosol)

38601. MNXR150252_c
   beta-D-fructose 1-phosphate + Carboxylate <-> an acyl phosphate + D-fructose  (cytosol)

38602. MNXR150253_c
   beta-D-fructose 1-phosphate + Carboxylic acid <-> an acyl phosphate + D-fructose  (cytosol)

38603. MNXR163733_c
   an acyl phosphate + Acyl-carrier protein <-> Acyl-[acyl-carrier protein] + phosphate  (cytosol)

38604. MNXR163644_c
   Acyl-[acyl-carrier protein] + Lyso-ornithine lipid <-> Acyl-carrier protein + Ornithine lipid  (cytosol)

38605. MNXR152847_c
   acetyl-CoA + Acyl-carrier protein <-> CoA + Acetyl-[acyl-carrier protein]  (cytosol)

38606. MNXR163425_c
   Pyrrolyl-2-carboxyl-S-[acyl-carrier protein] + malonyl-CoA + L-serine <-> 2 CO2 + 4-Hydroxy-2,2'-bipyrrole-5-methanol + CoA + Acyl-carrier protein + H2O  (cytosol)

38607. MNXR163427_c
   H(+) + NADH + 4-Hydroxy-2,2'-bipyrrole-5-carbaldehyde <-> 4-Hydroxy-2,2'-bipyrrole-5-methanol + NAD(+)  (cytosol)

38608. MNXR186423_c
   PigH-3-oxo-3-1H-pyrrol-2-yl-propanoate + L-serine <-> CO2 + 4-Hydroxy-2,2'-bipyrrole-5-methanol + ACP + H2O  (cytosol)

38609. MNXR193942_c
   a 3-oxo-3-(1H-pyrrol-2-yl)propanoyl-[RedN] + L-serine <-> a holo-[RedN acyl-carrier protein/polyketide synthase] + CO2 + 4-Hydroxy-2,2'-bipyrrole-5-methanol + H2O  (cytosol)

38610. MNXR193944_c
   malonyl-CoA + a holo-[RedN acyl-carrier protein/polyketide synthase] <-> a malonyl-[RedN] + CoA  (cytosol)

38611. MNXR193941_c
   a 3-oxo-3-(1H-pyrrol-2-yl)propanoyl-[RedN] + a [RedX protein]-L-cysteine + CO2 <-> a [RedX acyl-carrier protein]-(1H-pyrrole-2-carbonyl)-L-cysteine + a malonyl-[RedN]  (cytosol)

38612. MNXR193940_c
   a holo-[RedO prolyl-carrier protein] + a [RedX acyl-carrier protein]-(1H-pyrrole-2-carbonyl)-L-cysteine <-> a 1H-pyrrole-2-carbonyl-[RedO prolyl-carrier protein] + a [RedX protein]-L-cysteine  (cytosol)

38613. MNXR193939_c
   an L-prolyl-[RedO prolyl-carrier protein] + 2 an oxidized electron-transfer flavoprotein <-> a 1H-pyrrole-2-carbonyl-[RedO prolyl-carrier protein] + 2 a reduced electron-transfer flavoprotein  (cytosol)

38614. MNXR164187_c
   an L-prolyl-[Bmp1 prolyl-carrier protein] + 2 an oxidized electron-transfer flavoprotein <-> a 1H-pyrrole-2-carbonyl-[Bmp1 prolyl-carrier protein] + 2 a reduced electron-transfer flavoprotein  (cytosol)

38615. MNXR164200_c
   a 1H-pyrrole-2-carbonyl-[Bmp1 prolyl-carrier protein] + FADH2 + O2 + bromide <-> FAD + O-[S-(5-bromopyrrole-2-carbonyl)pantetheine-4'-phosphoryl]serine residue + 2 H2O  (cytosol)

38616. MNXR164201_c
   FADH2 + O2 + bromide + O-[S-(5-bromopyrrole-2-carbonyl)pantetheine-4'-phosphoryl]serine residue <-> FAD + O-[S-(4,5-dibromopyrrole-2-carbonyl)pantetheine-4'-phosphoryl]serine residue + 2 H2O  (cytosol)

38617. MNXR165331_c
   a reduced electron-transfer flavoprotein + (2E)-phenyloct-2-enoyl-CoA <-> an oxidized electron-transfer flavoprotein + 8-phenyloctanoyl-CoA  (cytosol)

38618. MNXR165332_c
   octadecanoyl-CoA + an oxidized electron-transfer flavoprotein <-> (2E)-octadecenoyl-CoA + a reduced electron-transfer flavoprotein  (cytosol)

38619. MNXR152825_c
   octadecanoyl-CoA + FAD <-> 2 H(+) + (2E)-octadecenoyl-CoA + FADH2  (cytosol)

38620. MNXR152827_c
   H(+) + octadecanoyl-CoA + FAD <-> (2E)-octadecenoyl-CoA + FADH2  (cytosol)

38621. MNXR152841_c
   octadecanoyl-CoA + O2 <-> (2E)-octadecenoyl-CoA + H2O2  (cytosol)

38622. MNXR154347_c
   (2E)-octadecenoyl-CoA + FADH2 <-> FAD + Octadecanoyl-coa  (cytosol)

38623. MNXR154463_c
   1-4,7,10,13,16,19-Docosahexaenoyl-sn-glycerol-3-phosphate + Octadecanoyl-coa <-> 1-4,7,10,13,16,19-docosahexaenoyl-2-octadecanoyl-sn-glycerol-3-phosphate + CoA  (cytosol)

38624. MNXR155589_c
   1,2-Diacyl-sn-glycerol(22:6(4Z,7Z,10Z,13Z,16Z,19Z)/18:0) + ATP <-> 1-4,7,10,13,16,19-docosahexaenoyl-2-octadecanoyl-sn-glycerol-3-phosphate + ADP  (cytosol)

38625. MNXR160237_c
   1,2-Diacyl-sn-glycerol(22:6(4Z,7Z,10Z,13Z,16Z,19Z)/18:0) + phosphate <-> 1-4,7,10,13,16,19-docosahexaenoyl-2-octadecanoyl-sn-glycerol-3-phosphate + H2O  (cytosol)

38626. MNXR154470_c
   1-(5Z,8Z,11Z,14Z,17Z)-Eicosapentaenoyl-sn-glycerol-3-phosphate + Octadecanoyl-coa <-> 1-5,8,11,14,17-eicosapentaenoyl-2-octadecanoyl-sn-glycerol-3-phosphate + CoA  (cytosol)

38627. MNXR155600_c
   1,2-Diacyl-sn-glycerol(20:5(5Z,8Z,11Z,14Z,17Z)/18:0) + ATP <-> 1-5,8,11,14,17-eicosapentaenoyl-2-octadecanoyl-sn-glycerol-3-phosphate + ADP  (cytosol)

38628. MNXR160248_c
   1,2-Diacyl-sn-glycerol(20:5(5Z,8Z,11Z,14Z,17Z)/18:0) + phosphate <-> 1-5,8,11,14,17-eicosapentaenoyl-2-octadecanoyl-sn-glycerol-3-phosphate + H2O  (cytosol)

38629. MNXR160847_c
   1-(5Z,8Z,11Z,14Z,17Z)-Eicosapentaenoyl-sn-glycerol-3-phosphate + octadecanoate <-> 1-5,8,11,14,17-eicosapentaenoyl-2-octadecanoyl-sn-glycerol-3-phosphate + H2O  (cytosol)

38630. MNXR154477_c
   1-9-hexadecenoyl-2-octadecanoyl-sn-glycerol-3-phosphate + CoA <-> Octadecanoyl-coa + 1-hexadec-9-enoyl-sn-glycerol 3-phosphate  (cytosol)

38631. MNXR154486_c
   1-tetradecanoyl-2-octadecanoyl-sn-glycerol-3-phosphate + CoA <-> Octadecanoyl-coa + 1-tetradecanoyl-sn-glycero-3-phospho-(1'-sn-glycerol)  (cytosol)

38632. MNXR154492_c
   1-9-octadecenoyl-2-octadecanoyl-sn-glycerol-3-phosphate + CoA <-> 1-octadec-9-enoyl-sn-glycerol 3-phosphate + Octadecanoyl-coa  (cytosol)

38633. MNXR154487_c
   1-9-octadecenoyl-2-4,7,10,13,16,19-docosahexaenoyl-sn-glycerol-3-phosphate + CoA <-> (4Z,7Z,10Z,13Z,16Z,19Z)-docosahexaenoyl-CoA + 1-octadec-9-enoyl-sn-glycerol 3-phosphate  (cytosol)

38634. MNXR154271_c
   1,2-Diacyl-sn-glycerol(16:1(9Z)/20:5(5Z,8Z,11Z,14Z,17Z)) + (4Z,7Z,10Z,13Z,16Z,19Z)-docosahexaenoyl-CoA <-> Triacylglycerol (16:1(9Z)/20:5(5Z,8Z,11Z,14Z,17Z)/22:6(4Z,7Z,10Z,13Z,16Z,19Z)) + CoA  (cytosol)

38635. MNXR161248_c
   1,2-Diacyl-sn-glycerol(16:1(9Z)/20:5(5Z,8Z,11Z,14Z,17Z)) + Phosphatidylcholine(18:1(9Z)/22:6(4Z,7Z,10Z,13Z,16Z,19Z)) <-> 1-18:1(9Z)-2-lysophosphatidylcholine + Triacylglycerol (16:1(9Z)/20:5(5Z,8Z,11Z,14Z,17Z)/22:6(4Z,7Z,10Z,13Z,16Z,19Z))  (cytosol)

38636. MNXR159345_c
   1-18:1(9Z)-2-lysophosphatidylcholine + H2O <-> (9Z)-octadecenoate + sn-glycerol 3-phosphocholine  (cytosol)

38637. MNXR102885_c
   (9Z)-octadecenoate + Lysophosphatidylcholine (homo sapiens, C18:0) cytosol <-> Pchol hs 18 0 18 1 + H2O  (cytosol)

38638. MNXR96599_c
   CDP-choline + Dag hs 18 0 18 1 <-> CMP + Pchol hs 18 0 18 1  (cytosol)

38639. MNXR104686_c
   (9Z)-octadecenoate + 1,2-Diacyl-sn-glycerol (1,2-di-(11Z)-octadecenoyl, 18:1(11Z)/18:1(11Z)) <-> Triacylglycerol (18:1(11Z)/18:1(11Z)/18:1(9Z)) + H2O  (cytosol)

38640. MNXR95341_c
   1,2-Diacyl-sn-glycerol (1,2-di-(11Z)-octadecenoyl, 18:1(11Z)/18:1(11Z)) + (9Z)-octadecenoyl-coa <-> CoA + Triacylglycerol (18:1(11Z)/18:1(11Z)/18:1(9Z))  (cytosol)

38641. MNXR104698_c
   (9Z)-octadecenoate + 1,2-Diacyl-sn-glycerol (1-(9Z)-octadecenoyl,2-(11Z)-octadecenoyl, 18:1(9Z)/18:1(11Z)) <-> TG(18:1(9Z)/18:1(11Z)/18:1(9Z))[iso3] + H2O  (cytosol)

38642. MNXR180727_c
   (9Z)-octadecenoyl-CoA + 1,2-Diacyl-sn-glycerol (1-(9Z)-octadecenoyl,2-(11Z)-octadecenoyl, 18:1(9Z)/18:1(11Z)) <-> CoA + TG(18:1(9Z)/18:1(11Z)/18:1(9Z))[iso3]  (cytosol)

38643. MNXR180828_c
   1,2-Diacyl-sn-glycerol (1-(9Z)-octadecenoyl,2-(11Z)-octadecenoyl, 18:1(9Z)/18:1(11Z)) + 1-Hexadecanoyl-2-(9Z-octadecenoyl)-sn-glycero-3-phosphate <-> 1-hexadecanoyl-sn-glycerol 3-phosphate + TG(18:1(9Z)/18:1(11Z)/18:1(9Z))[iso3]  (cytosol)

38644. MNXR180740_c
   1-hexadecanoyl,2-(11Z)-octadecenoyl-sn-glycerol 3-phosphate + CoA <-> (11Z)-octadecenoyl-CoA + 1-hexadecanoyl-sn-glycerol 3-phosphate  (cytosol)

38645. MNXR155733_c
   H(+) + NADH + octadecanoyl-CoA + O2 <-> (11Z)-octadecenoyl-CoA + NAD(+) + 2 H2O  (cytosol)

38646. MNXR155734_c
   H(+) + NADH + (11Z)-octadecenoyl-CoA + O2 <-> (9Z,12Z)-octadecadienoyl-CoA + NAD(+) + 2 H2O  (cytosol)

38647. MNXR154282_c
   Triacylglycerol (16:1(9Z)/16:1(9Z)/18:2(9Z,12Z)) + CoA <-> 1,2-Diacyl-sn-glycerol (dihexadec-9-enoyl, n-C16:1) + (9Z,12Z)-octadecadienoyl-CoA  (cytosol)

38648. MNXR160822_c
   1-Phosphatidyl-1D-myo-inositol 4,5-bisphosphate(16:1(9Z)/16:1(9Z)) + H2O <-> 1D-myo-inositol 1,4,5-trisphosphate + 1,2-Diacyl-sn-glycerol (dihexadec-9-enoyl, n-C16:1)  (cytosol)

38649. MNXR148155_c
   1D-myo-inositol 1,4,5-trisphosphate + 1,2-Diacyl-sn-glycerol <-> 1-Phosphatidyl-D-myo-inositol 4,5-bisphosphate + H2O  (cytosol)

38650. MNXR189787_c
   Phosphatidylinositol-3,4,5-trisphosphate + H2O <-> 1-Phosphatidyl-D-myo-inositol 4,5-bisphosphate + phosphate  (cytosol)

38651. MNXR189805_c
   Phosphatidylinositol-3,4,5-trisphosphate + ADP <-> 1-Phosphatidyl-D-myo-inositol 4,5-bisphosphate + ATP  (cytosol)

38652. MNXR189810_c
   1-Phosphatidyl-1D-myo-inositol 4-phosphate + phosphate <-> 1-Phosphatidyl-D-myo-inositol 4,5-bisphosphate + H2O  (cytosol)

38653. MNXR189816_c
   1-Phosphatidyl-1D-myo-inositol 4-phosphate + ATP <-> 1-Phosphatidyl-D-myo-inositol 4,5-bisphosphate + ADP  (cytosol)

38654. MNXR160723_c
   Diacylglycerol(plasmodium,C18:0,C18:1) + 1D-myo-inositol 1,4,5-trisphosphate <-> Phosphatidyl inositol4,5-bisphosphate(plasmodium,C18:0,C18:1) + H2O  (cytosol)

38655. MNXR160725_c
   Phosphatidyl inositol4,5-bisphosphate(plasmodium,C18:0,C18:1) + ADP <-> 1-Phosphatidyl-1D-myo-inositol4-phosphate(plasmodium,C18:0,C18:1) + ATP  (cytosol)

38656. MNXR160719_c
   Phosphatidylinositol 3,4-bisphosphate(plasmodium,C18:0,C18:1) + ADP <-> 1-Phosphatidyl-1D-myo-inositol4-phosphate(plasmodium,C18:0,C18:1) + ATP  (cytosol)

38657. MNXR160817_c
   1,2-Diacyl-sn-glycerol(20:5(5Z,8Z,11Z,14Z,17Z)/20:5(5Z,8Z,11Z,14Z,17Z)) + 1D-myo-inositol 1,4,5-trisphosphate <-> 1-Phosphatidyl-1D-myo-inositol 4,5-bisphosphate(20:5(5Z,8Z,11Z,14Z,17Z)/20:5(5Z,8Z,11Z,14Z,17Z)) + H2O  (cytosol)

38658. MNXR160818_c
   1,2-Diacyl-sn-glycerol(20:5(5Z,8Z,11Z,14Z,17Z)/16:1(9Z)) + 1D-myo-inositol 1,4,5-trisphosphate <-> 1-Phosphatidyl-1D-myo-inositol 4,5-bisphosphate(20:5(5Z,8Z,11Z,14Z,17Z)/16:1(9Z)) + H2O  (cytosol)

38659. MNXR160819_c
   1,2-Diacyl-sn-glycerol(20:5(5Z,8Z,11Z,14Z,17Z)/18:2(9Z,12Z)) + 1D-myo-inositol 1,4,5-trisphosphate <-> 1-Phosphatidyl-1D-myo-inositol 4,5-bisphosphate(20:5(5Z,8Z,11Z,14Z,17Z)/18:2(9Z,12Z)) + H2O  (cytosol)

38660. MNXR160820_c
   1,2-Diacyl-sn-glycerol(20:5(5Z,8Z,11Z,14Z,17Z)/16:0) + 1D-myo-inositol 1,4,5-trisphosphate <-> 1-Phosphatidyl-1D-myo-inositol 4,5-bisphosphate(20:5(5Z,8Z,11Z,14Z,17Z)/16:0) + H2O  (cytosol)

38661. MNXR160821_c
   1,2-Diacyl-sn-glycerol(16:1(9Z)/20:5(5Z,8Z,11Z,14Z,17Z)) + 1D-myo-inositol 1,4,5-trisphosphate <-> 1-Phosphatidyl-1D-myo-inositol 4,5-bisphosphate(16:1(9Z)/20:5(5Z,8Z,11Z,14Z,17Z)) + H2O  (cytosol)

38662. MNXR160823_c
   1,2-Diacyl-sn-glycerol(16:1(9Z)/18:2(9Z,12Z)) + 1D-myo-inositol 1,4,5-trisphosphate <-> 1-Phosphatidyl-1D-myo-inositol 4,5-bisphosphate(16:1(9Z)/18:2(9Z,12Z)) + H2O  (cytosol)

38663. MNXR160824_c
   1,2-Diacyl-sn-glycerol(16:1(9Z)/16:0) + 1D-myo-inositol 1,4,5-trisphosphate <-> 1-Phosphatidyl-1D-myo-inositol 4,5-bisphosphate(16:1(9Z)/16:0) + H2O  (cytosol)

38664. MNXR160825_c
   1,2-Diacyl-sn-glycerol(18:2(9Z,12Z)/20:5(5Z,8Z,11Z,14Z,17Z)) + 1D-myo-inositol 1,4,5-trisphosphate <-> 1-Phosphatidyl-1D-myo-inositol 4,5-bisphosphate(18:2(9Z,12Z)/20:5(5Z,8Z,11Z,14Z,17Z)) + H2O  (cytosol)

38665. MNXR160826_c
   1,2-Diacyl-sn-glycerol(18:2(9Z,12Z)/16:1(9Z)) + 1D-myo-inositol 1,4,5-trisphosphate <-> 1-Phosphatidyl-1D-myo-inositol 4,5-bisphosphate(18:2(9Z,12Z)/16:1(9Z)) + H2O  (cytosol)

38666. MNXR160827_c
   1-Phosphatidyl-1D-myo-inositol 4,5-bisphosphate(18:2(9Z,12Z)/18:2(9Z,12Z)) + H2O <-> 1D-myo-inositol 1,4,5-trisphosphate + 1,2-Diacyl-sn-glycerol (dioctadec-9-12-dienoyl, n-C18 2)  (cytosol)

38667. MNXR160828_c
   1,2-Diacyl-sn-glycerol(18:2(9Z,12Z)/16:0) + 1D-myo-inositol 1,4,5-trisphosphate <-> 1-Phosphatidyl-1D-myo-inositol 4,5-bisphosphate(18:2(9Z,12Z)/16:0) + H2O  (cytosol)

38668. MNXR160829_c
   1,2-Diacyl-sn-glycerol(16:0/20:5(5Z,8Z,11Z,14Z,17Z)) + 1D-myo-inositol 1,4,5-trisphosphate <-> 1-Phosphatidyl-1D-myo-inositol 4,5-bisphosphate(16:0/20:5(5Z,8Z,11Z,14Z,17Z)) + H2O  (cytosol)

38669. MNXR160830_c
   1,2-Diacyl-sn-glycerol(16:0/16:1(9Z)) + 1D-myo-inositol 1,4,5-trisphosphate <-> 1-Phosphatidyl-1D-myo-inositol 4,5-bisphosphate(16:0/16:1(9Z)) + H2O  (cytosol)

38670. MNXR160831_c
   1,2-Diacyl-sn-glycerol(16:0/18:2(9Z,12Z)) + 1D-myo-inositol 1,4,5-trisphosphate <-> 1-Phosphatidyl-1D-myo-inositol 4,5-bisphosphate(16:0/18:2(9Z,12Z)) + H2O  (cytosol)

38671. MNXR166837_c
   1D-myo-inositol 1,4,5-trisphosphate + a 1,2-diacyl-sn-glycerol <-> a 1,2-diacyl-sn-glycero-3-phospho-(1D-myo-inositol-4,5-bisphosphate) + H2O  (cytosol)

38672. MNXR189788_c
   a 1,2-diacyl-sn-glycero-3-phospho-(1D-myo-inositol-3,4,5-trisphosphate) + H2O <-> a 1,2-diacyl-sn-glycero-3-phospho-(1D-myo-inositol-4,5-bisphosphate) + phosphate  (cytosol)

38673. MNXR189806_c
   a 1,2-diacyl-sn-glycero-3-phospho-(1D-myo-inositol-3,4,5-trisphosphate) + ADP <-> a 1,2-diacyl-sn-glycero-3-phospho-(1D-myo-inositol-4,5-bisphosphate) + ATP  (cytosol)

38674. MNXR189811_c
   a 1,2-diacyl-sn-glycero-3-phospho-(1D-myo-inositol 4-phosphate) + phosphate <-> a 1,2-diacyl-sn-glycero-3-phospho-(1D-myo-inositol-4,5-bisphosphate) + H2O  (cytosol)

38675. MNXR189817_c
   a 1,2-diacyl-sn-glycero-3-phospho-(1D-myo-inositol 4-phosphate) + ATP <-> a 1,2-diacyl-sn-glycero-3-phospho-(1D-myo-inositol-4,5-bisphosphate) + ADP  (cytosol)

38676. MNXR188405_c
   H(+) + 1D-myo-inositol 1,3,4,5-tetrakisphosphate + ADP <-> 1D-myo-inositol 1,4,5-trisphosphate + ATP  (cytosol)

38677. MNXR188407_c
   1D-myo-inositol 1,4-bisphosphate + phosphate <-> 1D-myo-inositol 1,4,5-trisphosphate + H2O  (cytosol)

38678. MNXR188417_c
   1D-myo-inositol 1,3,4,5-tetrakisphosphate + H2O <-> 1D-myo-inositol 1,4,5-trisphosphate + phosphate  (cytosol)

38679. MNXR189231_c
   1D-myo-inositol 1,4,5-trisphosphate + 2 ATP <-> 2 H(+) + 1D-myo-inositol 1,3,4,5,6-pentakisphosphate + 2 ADP  (cytosol)

38680. MNXR116601_c
   1D-myo-inositol 1,4,5,6-tetrakisphosphate + phosphate <-> 1D-myo-inositol 1,3,4,5,6-pentakisphosphate + H2O  (cytosol)

38681. MNXR116607_c
   1D-myo-inositol 3,4,5,6-tetrakisphosphate + phosphate <-> 1D-myo-inositol 1,3,4,5,6-pentakisphosphate + H2O  (cytosol)

38682. MNXR116611_c
   H(+) + 1D-myo-inositol 1,3,4,5,6-pentakisphosphate + phosphate <-> a diphospho-1D-myo-inositol tetrakisphosphate + H2O  (cytosol)

38683. MNXR121768_c
   1D-myo-inositol 1,3,4,5,6-pentakisphosphate + ATP <-> ADP + a diphospho-1D-myo-inositol tetrakisphosphate  (cytosol)

38684. MNXR138711_c
   1D-myo-inositol 1,3,4,5,6-pentakisphosphate + phosphate <-> 5,6-bis(diphospho)-1D-myo-inositol tetrakisphosphate + H2O  (cytosol)

38685. MNXR138712_c
   1D-myo-inositol 1,3,4,5,6-pentakisphosphate + ATP <-> 5,6-bis(diphospho)-1D-myo-inositol tetrakisphosphate + ADP  (cytosol)

38686. MNXR192582_c
   14 H(+) + 5-diphospho-1D-myo-inositol 1,2,3,4,6-pentakisphosphate + ATP <-> 5,6-bis(diphospho)-1D-myo-inositol tetrakisphosphate + ADP  (cytosol)

38687. MNXR142533_c
   1D-myo-inositol 1,3,4,5,6-pentakisphosphate + phosphate <-> Diphosphoinositol tetrakisphosphate + H2O  (cytosol)

38688. MNXR142534_c
   1D-myo-inositol 1,3,4,5,6-pentakisphosphate + ATP <-> ADP + Diphosphoinositol tetrakisphosphate  (cytosol)

38689. MNXR171320_c
   H(+) + 1D-myo-inositol 1,3,4,5,6-pentakisphosphate + phosphate <-> 5-diphospho-1D-myo-inositol 1,3,4,6-tetrakisphosphate + H2O  (cytosol)

38690. MNXR188283_c
   1D-myo-inositol 3,4,5,6-tetrakisphosphate + ATP <-> H(+) + 1D-myo-inositol 1,3,4,5,6-pentakisphosphate + ADP  (cytosol)

38691. MNXR188285_c
   H(+) + 1D-myo-inositol 1,3,4,5,6-pentakisphosphate + ADP <-> 1D-myo-inositol 1,3,4,6-tetrakisphosphate + ATP  (cytosol)

38692. MNXR116608_c
   1D-myo-inositol 1,3,4,5-tetrakisphosphate <-> 1D-myo-inositol 1,3,4,6-tetrakisphosphate  (cytosol)

38693. MNXR116624_c
   7 H(+) + 1D-myo-inositol 1,3,4,6-tetrakisphosphate + ADP <-> 1D-myo-inositol 3,4,6-trisphosphate + ATP  (cytosol)

38694. MNXR121912_c
   5 H(+) + 1D-myo-inositol 3,4-bisphosphate + ATP <-> 1D-myo-inositol 3,4,6-trisphosphate + ADP  (cytosol)

38695. MNXR121913_c
   7 H(+) + 1D-myo-inositol 3,4,5,6-tetrakisphosphate + ADP <-> 1D-myo-inositol 3,4,6-trisphosphate + ATP  (cytosol)

38696. MNXR133595_c
   6 H(+) + 1D-myo-inositol 1,4,5,6-tetrakisphosphate + H2O <-> 1D-myo-inositol 3,4,6-trisphosphate + phosphate  (cytosol)

38697. MNXR188401_c
   1D-myo-inositol 1,3,4-trisphosphate + ATP <-> H(+) + 1D-myo-inositol 1,3,4,6-tetrakisphosphate + ADP  (cytosol)

38698. MNXR188397_c
   1D-myo-inositol 1,3,4,5-tetrakisphosphate + ATP <-> H(+) + 1D-myo-inositol 1,3,4,5,6-pentakisphosphate + ADP  (cytosol)

38699. MNXR190666_c
   1D-myo-inositol 1,4,5,6-tetrakisphosphate + ATP <-> H(+) + 1D-myo-inositol 1,3,4,5,6-pentakisphosphate + ADP  (cytosol)

38700. MNXR192571_c
   11 H(+) + 1D-myo-inositol 1,3,4,5,6-pentakisphosphate + ATP <-> Diphosphoinositol tetrakisphosphate + ADP  (cytosol)

38701. MNXR172180_c
   Bis(diphospho)-1D-myo-inositol trisphosphate + ADP <-> Diphosphoinositol tetrakisphosphate + ATP  (cytosol)

38702. MNXR190668_c
   H(+) + 1D-myo-inositol 1,4,5,6-tetrakisphosphate + ADP <-> 1D-myo-inositol 1,4,5-trisphosphate + ATP  (cytosol)

38703. MNXR159677_c
   2 1,2-Diacyl-3-beta-D-galactosyl-sn-glycerol (n-C18 2) <-> Digalactosyl-diacylglycerol(n-C18 2) + 1,2-Diacyl-sn-glycerol (dioctadec-9-12-dienoyl, n-C18 2)  (cytosol)

38704. MNXR97270_c
   UDP + Digalactosyl-diacylglycerol(n-C18 2) <-> UDP-alpha-D-galactose + 1,2-Diacyl-3-beta-D-galactosyl-sn-glycerol (n-C18 2)  (cytosol)

38705. MNXR192617_c
   UDP + a ganglioside GM1a <-> N-Acetyl-D-galactosaminyl-(N-acetylneuraminyl)-D-galactosyl-D-glucosylceramide + UDP-alpha-D-galactose  (cytosol)

38706. MNXR189983_c
   N-Acetyl-D-galactosaminyl-(N-acetylneuraminyl)-D-galactosyl-D-glucosylceramide + H2O <-> ganglioside GA2 (d18:1(4E)) + N-acetylneuraminate  (cytosol)

38707. MNXR149128_c
   ganglioside GA1 (d18:1(4E)) + H2O <-> ganglioside GA2 (d18:1(4E)) + D-galactose  (cytosol)

38708. MNXR169061_c
   UDP-N-acetyl-alpha-D-galactosamine + a beta-D-Gal-(1->4)-beta-D-Glc-(1<->1)-Cer(d18:1(4E)) <-> UDP + ganglioside GA2 (d18:1(4E))  (cytosol)

38709. MNXR173413_c
   ganglioside GA1 (d18:1(4E)) + H2O <-> ganglioside GA2 (d18:1(4E)) + beta-D-galactose  (cytosol)

38710. MNXR185382_c
   UDP-N-acetyl-alpha-D-galactosamine + Lactosyl-Ceramides <-> UDP + ganglioside GA2 (d18:1(4E))  (cytosol)

38711. MNXR189984_c
   ganglioside GM2 (d18:1(4E)) + H2O <-> ganglioside GA2 (d18:1(4E)) + N-acetylneuraminate  (cytosol)

38712. MNXR190381_c
   ganglioside GA1 (d18:1(4E)) + H2O <-> ganglioside GA2 (d18:1(4E)) + alpha-D-galactose  (cytosol)

38713. MNXR192138_c
   UDP-N-acetyl-alpha-D-galactosamine + Lactosylceramide <-> UDP + ganglioside GA2 (d18:1(4E))  (cytosol)

38714. MNXR192139_c
   UDP-N-acetyl-alpha-D-galactosamine + a lactosylceramide <-> UDP + ganglioside GA2 (d18:1(4E))  (cytosol)

38715. MNXR138643_c
   Melibiose + alpha-D-galactose <-> Manninotriose + H2O  (cytosol)

38716. MNXR144919_c
   alpha-D-galactose + O2 + H2O <-> H(+) + D-galactonate + H2O2  (cytosol)

38717. MNXR173155_c
   beta-D-galactose + O2 + H2O <-> H(+) + D-galactonate + H2O2  (cytosol)

38718. MNXR186558_c
   D-galactonate <-> H2O  (cytosol)

38719. MNXR99957_c
   2-dehydro-3-deoxy-D-galactonate + H2O <-> D-galactonate  (cytosol)

38720. MNXR144924_c
   alpha-D-galactose <-> Galactose oligosaccharide + H2O  (cytosol)

38721. MNXR151578_c
   alpha-D-galactose <-> H2O  (cytosol)

38722. MNXR151689_c
   melibiose + H2O <-> alpha-D-galactose + D-glucose  (cytosol)

38723. MNXR151690_c
   Melibiose + H2O <-> alpha-D-galactose + D-glucose  (cytosol)

38724. MNXR153447_c
   D-mannose + alpha-D-galactose <-> epimelibiose + H2O  (cytosol)

38725. MNXR154158_c
   alpha-D-galactose 6-phosphate + ADP <-> H(+) + alpha-D-galactose + ATP  (cytosol)

38726. MNXR157513_c
   Alpha D galactose <-> alpha-D-galactose  (cytosol)

38727. MNXR166556_c
   melibiose + H2O <-> beta-D-glucose + alpha-D-galactose  (cytosol)

38728. MNXR146826_c
   2 beta-D-glucose <-> beta-cellobiose + H2O  (cytosol)

38729. MNXR129935_c
   Methylumbelliferol + beta-cellobiose <-> Methylumbelliferyl-beta-cellobioside + H2O  (cytosol)

38730. MNXR132242_c
   Cellotriitol + beta-cellobiose <-> Cellopentaitol + H2O  (cytosol)

38731. MNXR147301_c
   6-phospho-beta-D-glucosyl-(1->4)-beta-D-glucose + ADP <-> H(+) + ATP + beta-cellobiose  (cytosol)

38732. MNXR151172_c
   D-glucopyranose 1-phosphate + D-glucose <-> beta-cellobiose + phosphate  (cytosol)

38733. MNXR151544_c
   2 D-glucose <-> beta-cellobiose + H2O  (cytosol)

38734. MNXR173137_c
   beta-D-glucose + alpha-D-glucose 1-phosphate <-> beta-cellobiose + phosphate  (cytosol)

38735. MNXR173201_c
   D-cellobiono-1,5-lactone + H2O2 <-> beta-cellobiose + O2  (cytosol)

38736. MNXR173293_c
   D-cellobiono-1,5-lactone + a quinol <-> C15602 + beta-cellobiose  (cytosol)

38737. MNXR173292_c
   D-cellobiono-1,5-lactone + a quinol <-> C15602 + alpha-cellobiose  (cytosol)

38738. MNXR173518_c
   a quinol + NADP(+) <-> C15602 + NADPH  (cytosol)

38739. MNXR173523_c
   7,7',9,9'-tetra-cis-lycopene + 2 a quinol <-> 9,9'-di-cis-zeta-carotene + 2 C15602  (cytosol)

38740. MNXR178224_c
   9,9'-di-cis-zeta-carotene + a reduced unknown two electron carrier + O2 <-> 7,9,9'-tri-cis-neurosporene + Acceptor + 2 H2O  (cytosol)

38741. MNXR173788_c
   7,7',9,9'-tetra-cis-lycopene + a quinol <-> C15602 + 7,9,9'-tri-cis-neurosporene  (cytosol)

38742. MNXR173680_c
   a quinol + 3-dehydroquinate <-> C15602 + L-quinate  (cytosol)

38743. MNXR173728_c
   a quinol + NH4(+) + 2-Oxo acid <-> C15602 + a D-alpha-amino acid + H2O  (cytosol)

38744. MNXR173729_c
   CO2 + a quinol <-> formate + C15602  (cytosol)

38745. MNXR146708_c
   formate + Undecaprenyl phosphate-4-amino-4-deoxy-L-arabinose <-> Undecaprenyl phosphate-4-amino-4-formyl-L-arabinose + H2O  (cytosol)

38746. MNXR146709_c
   formate + Undecaprenyl phosphate-4-amino-4-deoxy-L-arabinose <-> undecaprenyl phosphate-4-amino-4-formyl-L-arabinose + H2O  (cytosol)

38747. MNXR148623_c
   formate + L-Methionylaminoacyl-tRNA <-> N-Formyl-L-methionylaminoacyl-tRNA + H2O  (cytosol)

38748. MNXR148625_c
   formate + L-Methionylaminoacyl-tRNA <-> N-Formyl-L-methionylaminoacyl-tRNA + H2O  (cytosol)

38749. MNXR149260_c
   formate + Methionyl peptide <-> Formyl-L-methionyl peptide + H2O  (cytosol)

38750. MNXR149261_c
   formate + Methionyl peptide <-> Formyl-L-methionyl peptide + H2O  (cytosol)

38751. MNXR149262_c
   formate + L-methionyl group <-> N-formyl-L-methionine residue + H2O  (cytosol)

38752. MNXR151415_c
   formate + 2-hydroxypenta-2,4-dienoic acid <-> 2-Hydroxymuconate semialdehyde + H2O  (cytosol)

38753. MNXR151461_c
   NADH + 2-Hydroxymuconate <-> 2-Hydroxymuconate semialdehyde + NAD(+) + H2O  (cytosol)

38754. MNXR147861_c
   NADH + ethene-1,2-diyl group + O2 <-> epoxy group + NAD(+) + H2O  (cytosol)

38755. MNXR130219_c
   epoxy group + H2O <-> (9Z,11E,15Z)-(13S)-Hydroperoxyoctadeca-(9,11,15)-trienoate  (cytosol)

38756. MNXR130220_c
   (13S)-hydroperoxy-(9Z,11E)-octadecadienoate <-> epoxy group + H2O  (cytosol)

38757. MNXR130221_c
   (10E,12Z,15Z)-(9S)-Hydroperoxyoctadeca-(10,12,15)-trienoate <-> epoxy group + H2O  (cytosol)

38758. MNXR130222_c
   (9S)-hydroperoxy-(10E,12Z)-octadecadienoate <-> epoxy group + H2O  (cytosol)

38759. MNXR147862_c
   NADH + Alkene + O2 <-> epoxy group + NAD(+) + H2O  (cytosol)

38760. MNXR178146_c
   an ethanediol + Glycols <-> epoxy group + H2O  (cytosol)

38761. MNXR191238_c
   ethylene glycol <-> epoxy group + H2O  (cytosol)

38762. MNXR191239_c
   Glycol <-> epoxy group + H2O  (cytosol)

38763. MNXR147923_c
   H(+) + NADH + camphor <-> (1S,2R,4S)-borneol + NAD(+)  (cytosol)

38764. MNXR147925_c
   H(+) + NADH + (1S,4S)-camphor <-> (1S,2R,4S)-borneol + NAD(+)  (cytosol)

38765. MNXR172572_c
   H(+) + (1S,4S)-camphor + NADPH <-> NADP(+) + (1S,2R,4S)-borneol  (cytosol)

38766. MNXR149926_c
   H(+) + campest-4-en-3-one + O2 + NADPH <-> NADP(+) + (22S)-22-hydroxycampest-4-en-3-one + H2O  (cytosol)

38767. MNXR149944_c
   H(+) + isofucosterol + NADPH <-> NADP(+) + (24R)-ethylcholest-5-en-3beta-ol  (cytosol)

38768. MNXR149945_c
   NADP(+) + (24R)-ethylcholest-5-en-3beta-ol <-> Isofucosterol + NADPH  (cytosol)

38769. MNXR149943_c
   Isofucosterol <-> 5-dehydroavenasterol  (cytosol)

38770. MNXR149940_c
   2 an oxidized b-type cytochrome + 5-dehydroavenasterol + 2 H2O <-> 2 a reduced b-type cytochrome + O2 + avenasterol  (cytosol)

38771. MNXR150974_c
   a dihydroceramide + 2 a reduced b-type cytochrome + O2 <-> 2 an oxidized b-type cytochrome + a (2'R)-2'-hydroxydihydroceramide + H2O  (cytosol)

38772. MNXR153220_c
   octadecanoyl-CoA + 2 a reduced b-type cytochrome + O2 <-> (9Z)-octadecenoyl-CoA + 2 an oxidized b-type cytochrome + 2 H2O  (cytosol)

38773. MNXR153222_c
   octadecanoyl-CoA + 2 Ferrocytochrome b5 + O2 <-> (9Z)-octadecenoyl-CoA + 2 Ferricytochrome b5 + 2 H2O  (cytosol)

38774. MNXR154246_c
   Trans cis octadeca 2 9 dienoyl CoA + FADH2 <-> FAD + (9Z)-octadecenoyl-CoA  (cytosol)

38775. MNXR154348_c
   (2E,9Z)-octadecadienoyl-CoA + FADH2 <-> FAD + (9Z)-octadecenoyl-CoA  (cytosol)

38776. MNXR154442_c
   Lysophosphatidic acid(plasmodium,C18:0) + (9Z)-octadecenoyl-CoA <-> Phosphatidic acid(plasmodium,C18:0,C18:1) + CoA  (cytosol)

38777. MNXR155123_c
   CDP diacylglycerol(plasmodium,C18:0,C18:1) + diphosphate <-> Phosphatidic acid(plasmodium,C18:0,C18:1) + CTP  (cytosol)

38778. MNXR155574_c
   Diacylglycerol(plasmodium,C18:0,C18:1) + ATP <-> Phosphatidic acid(plasmodium,C18:0,C18:1) + ADP  (cytosol)

38779. MNXR162290_c
   Diacylglycerol(plasmodium,C18:0,C18:1) + phosphate <-> Phosphatidic acid(plasmodium,C18:0,C18:1) + H2O  (cytosol)

38780. MNXR155105_c
   CDP-1,2-diacyl-sn-glycerol(16:1(9Z)/18:2(9Z,12Z)) + diphosphate <-> 1-9-hexadecenoyl-2-9,12-octadecadienoyl-sn-glycerol-3-phosphate + CTP  (cytosol)

38781. MNXR155606_c
   1,2-Diacyl-sn-glycerol(16:1(9Z)/18:2(9Z,12Z)) + ATP <-> 1-9-hexadecenoyl-2-9,12-octadecadienoyl-sn-glycerol-3-phosphate + ADP  (cytosol)

38782. MNXR160254_c
   1,2-Diacyl-sn-glycerol(16:1(9Z)/18:2(9Z,12Z)) + phosphate <-> 1-9-hexadecenoyl-2-9,12-octadecadienoyl-sn-glycerol-3-phosphate + H2O  (cytosol)

38783. MNXR162120_c
   1-9-hexadecenoyl-2-9,12-octadecadienoyl-sn-glycerol-3-phosphate + choline <-> Phosphatidylcholine(16:1(9Z)/18:2(9Z,12Z)) + H2O  (cytosol)

38784. MNXR161950_c
   1,2-Diacyl-sn-glycerol(16:0/20:5(5Z,8Z,11Z,14Z,17Z)) + Phosphatidylcholine(16:1(9Z)/18:2(9Z,12Z)) <-> 1-16:1(9Z)-2-lysophosphatidylcholine + Triacylglycerol (16:0/20:5(5Z,8Z,11Z,14Z,17Z)/18:2(9Z,12Z))  (cytosol)

38785. MNXR161854_c
   1-16:1(9Z)-2-lysophosphatidylcholine + Triacylglycerol (18:1(9Z)/16:0/16:0) <-> Phosphatidylcholine(16:1(9Z)/16:0) + 1,2-Diacyl-sn-glycerol (1-(9Z)-octadecenoyl,2-hexadecanoyl, 18:1(9Z)/16:0)  (cytosol)

38786. MNXR161870_c
   1,2-Diacyl-sn-glycerol(16:0/20:4(5Z,8Z,11Z,14Z)) + Phosphatidylcholine(16:1(9Z)/16:0) <-> 1-16:1(9Z)-2-lysophosphatidylcholine + Triacylglycerol (16:0/20:4(5Z,8Z,11Z,14Z)/16:0)  (cytosol)

38787. MNXR161886_c
   1,2-Diacyl-sn-glycerol(16:0/20:5(5Z,8Z,11Z,14Z,17Z)) + Phosphatidylcholine(16:1(9Z)/20:4(5Z,8Z,11Z,14Z)) <-> 1-16:1(9Z)-2-lysophosphatidylcholine + Triacylglycerol (16:0/20:5(5Z,8Z,11Z,14Z,17Z)/20:4(5Z,8Z,11Z,14Z))  (cytosol)

38788. MNXR161902_c
   1,2-Diacyl-sn-glycerol(16:0/20:5(5Z,8Z,11Z,14Z,17Z)) + Phosphatidylcholine(16:1(9Z)/22:6(4Z,7Z,10Z,13Z,16Z,19Z)) <-> 1-16:1(9Z)-2-lysophosphatidylcholine + Triacylglycerol (16:0/20:5(5Z,8Z,11Z,14Z,17Z)/22:6(4Z,7Z,10Z,13Z,16Z,19Z))  (cytosol)

38789. MNXR161918_c
   1,2-Diacyl-sn-glycerol(16:0/20:5(5Z,8Z,11Z,14Z,17Z)) + Phosphatidylcholine(16:1(9Z)/20:5(5Z,8Z,11Z,14Z,17Z)) <-> 1-16:1(9Z)-2-lysophosphatidylcholine + Triacylglycerol (16:0/20:5(5Z,8Z,11Z,14Z,17Z)/20:5(5Z,8Z,11Z,14Z,17Z))  (cytosol)

38790. MNXR161934_c
   1,2-Diacyl-sn-glycerol(16:0/20:5(5Z,8Z,11Z,14Z,17Z)) + Phosphatidylcholine(16:1(9Z)/18:3(6Z,9Z,12Z)) <-> 1-16:1(9Z)-2-lysophosphatidylcholine + Triacylglycerol (16:0/20:5(5Z,8Z,11Z,14Z,17Z)/18:3(6Z,9Z,12Z))  (cytosol)

38791. MNXR161966_c
   1,2-Diacyl-sn-glycerol(16:0/20:5(5Z,8Z,11Z,14Z,17Z)) + Phosphatidylcholine(16:1(9Z)/16:0) <-> 1-16:1(9Z)-2-lysophosphatidylcholine + Triacylglycerol (16:0/20:5(5Z,8Z,11Z,14Z,17Z)/16:0)  (cytosol)

38792. MNXR161982_c
   1,2-Diacyl-sn-glycerol(16:0/16:1(9Z)) + Phosphatidylcholine(16:1(9Z)/18:3(6Z,9Z,12Z)) <-> 1-16:1(9Z)-2-lysophosphatidylcholine + Triacylglycerol (16:0/16:1(9Z)/18:3(6Z,9Z,12Z))  (cytosol)

38793. MNXR162014_c
   1,2-Diacyl-sn-glycerol(16:0/16:1(9Z)) + Phosphatidylcholine(16:1(9Z)/16:0) <-> 1-16:1(9Z)-2-lysophosphatidylcholine + Triacylglycerol (16:0/16:1(9Z)/16:0)  (cytosol)

38794. MNXR162030_c
   1,2-Diacyl-sn-glycerol(16:0/14:0) + Phosphatidylcholine(16:1(9Z)/16:0) <-> 1-16:1(9Z)-2-lysophosphatidylcholine + Triacylglycerol (16:0/14:0/16:0)  (cytosol)

38795. MNXR162046_c
   1-16:1(9Z)-2-lysophosphatidylcholine + Triacylglycerol (16:0/16:0/18:3(6Z,9Z,12Z)) <-> Phosphatidylcholine(16:1(9Z)/18:3(6Z,9Z,12Z)) + 1,2-dihexadecanoyl-sn-glycerol  (cytosol)

38796. MNXR162118_c
   1-9-hexadecenoyl-2-6,9,12-octadecatrienoyl-sn-glycerol-3-phosphate + choline <-> Phosphatidylcholine(16:1(9Z)/18:3(6Z,9Z,12Z)) + H2O  (cytosol)

38797. MNXR161044_c
   phosphoethanolamine + 1,2-dihexadecanoyl-sn-glycerol <-> 1,2-dihexadecanoyl-sn-glycero-3-phosphoethanolamine  (cytosol)

38798. MNXR146144_c
   CO2 + 1,2-dihexadecanoyl-sn-glycero-3-phosphoethanolamine <-> 2 H(+) + Phosphatidylserine (dihexadecanoyl, n-C16:0)  (cytosol)

38799. MNXR146145_c
   CO2 + 1,2-dihexadecanoyl-sn-glycero-3-phosphoethanolamine <-> phosphatidylserine dihexadecanoyl  (cytosol)

38800. MNXR161172_c
   1,2-Diacyl-sn-glycerol(20:5(5Z,8Z,11Z,14Z,17Z)/20:5(5Z,8Z,11Z,14Z,17Z)) + 1,2-dihexadecanoyl-sn-glycero-3-phosphoethanolamine <-> Triacylglycerol (20:5(5Z,8Z,11Z,14Z,17Z)/20:5(5Z,8Z,11Z,14Z,17Z)/16:0) + 1-hexadecanoyl-sn-glycero-3-phosphoethanolamine  (cytosol)

38801. MNXR161168_c
   1,2-Diacyl-sn-glycerol(20:5(5Z,8Z,11Z,14Z,17Z)/20:5(5Z,8Z,11Z,14Z,17Z)) + Phosphatidylcholine(18:1(9Z)/16:0) <-> 1-18:1(9Z)-2-lysophosphatidylcholine + Triacylglycerol (20:5(5Z,8Z,11Z,14Z,17Z)/20:5(5Z,8Z,11Z,14Z,17Z)/16:0)  (cytosol)